Limosilactobacillus_ingluviei_MAG_02__testmultiplegenomes.RAST.fbamodel (TheMEMOLab/SalmonMicrobialGenomeAtlas_SMGA): Pyrimidine metabolism
Organism: Limosilactobacillus ingluviei
48 reactions and 30 genes.
The model file names no subsystems; reactions are grouped by the subsystem or pathway that their identifiers have in BiGG, VMH, KEGG or MetaCyc, so a group may be only a fragment of its pathway.

1. 2'-Deoxycytidine 5'-monophosphate phosphohydrolase (rxn01218_c0), EC 3.1.3.-, 3.1.3.5
   H2O + dCMP => Phosphate + Deoxycytidine  (cytosol_0)
   Genes: Limosilactobacillus_ingluviei_MAG_02__testmultiplegenomes.RAST.CDS.316 or (Limosilactobacillus_ingluviei_MAG_02__testmultiplegenomes.RAST.CDS.793 or Limosilactobacillus_ingluviei_MAG_02__testmultiplegenomes.RAST.CDS.795 or Limosilactobacillus_ingluviei_MAG_02__testmultiplegenomes.RAST.CDS.704 or Limosilactobacillus_ingluviei_MAG_02__testmultiplegenomes.RAST.CDS.792) or Limosilactobacillus_ingluviei_MAG_02__testmultiplegenomes.RAST.CDS.960

2. dCMP aminohydrolase (rxn01217_c0), EC 3.5.4.12
   H2O + H+ + dCMP => NH3 + dUMP  (cytosol_0)
   Genes: Limosilactobacillus_ingluviei_MAG_02__testmultiplegenomes.RAST.CDS.1193

3. ATP dUMP phosphotransferase (rxn01517_c0), EC 2.7.4.4, 2.7.4.9
   ATP + H+ + dUMP <=> ADP + dUDP  (cytosol_0)
   Genes: Limosilactobacillus_ingluviei_MAG_02__testmultiplegenomes.RAST.CDS.546

4. dUTP:cytidine 5'-phosphotransferase (rxn01706_c0), EC 2.7.1.48
   dUTP + Cytidine <=> CMP + H+ + dUDP  (cytosol_0)
   Genes: Limosilactobacillus_ingluviei_MAG_02__testmultiplegenomes.RAST.CDS.177

5. dUTP:uridine 5'-phosphotransferase (rxn01679_c0), EC 2.7.1.48
   Uridine + dUTP <=> H+ + UMP + dUDP  (cytosol_0)
   Genes: Limosilactobacillus_ingluviei_MAG_02__testmultiplegenomes.RAST.CDS.177

6. dATP:uridine 5'-phosphotransferase (rxn01129_c0), EC 2.7.1.48
   dATP + Uridine <=> H+ + UMP + dADP  (cytosol_0)
   Genes: Limosilactobacillus_ingluviei_MAG_02__testmultiplegenomes.RAST.CDS.177

7. Uridine 5'-monophosphate phosphohydrolase (rxn00708_c0), EC 3.1.3.5
   H2O + UMP => Phosphate + Uridine  (cytosol_0)
   Genes: (Limosilactobacillus_ingluviei_MAG_02__testmultiplegenomes.RAST.CDS.795 or Limosilactobacillus_ingluviei_MAG_02__testmultiplegenomes.RAST.CDS.793 or Limosilactobacillus_ingluviei_MAG_02__testmultiplegenomes.RAST.CDS.792 or Limosilactobacillus_ingluviei_MAG_02__testmultiplegenomes.RAST.CDS.704) or Limosilactobacillus_ingluviei_MAG_02__testmultiplegenomes.RAST.CDS.316

8. dTTP:uridine 5'-phosphotransferase (rxn01516_c0), EC 2.7.1.48
   Uridine + TTP => H+ + UMP + dTDP  (cytosol_0)
   Genes: Limosilactobacillus_ingluviei_MAG_02__testmultiplegenomes.RAST.CDS.177

9. dGTP:uridine 5'-phosphotransferase (rxn01370_c0), EC 2.7.1.48
   dGTP + Uridine <=> H+ + UMP + dGDP  (cytosol_0)
   Genes: Limosilactobacillus_ingluviei_MAG_02__testmultiplegenomes.RAST.CDS.177

10. dCTP:uridine 5'-phosphotransferase (rxn01674_c0), EC 2.7.1.48
   Uridine + dCTP <=> H+ + UMP + dCDP  (cytosol_0)
   Genes: Limosilactobacillus_ingluviei_MAG_02__testmultiplegenomes.RAST.CDS.177

11. ITP:uridine 5'-phosphotransferase (rxn00715_c0), EC 2.7.1.48
   ITP + Uridine <=> H+ + IDP + UMP  (cytosol_0)
   Genes: Limosilactobacillus_ingluviei_MAG_02__testmultiplegenomes.RAST.CDS.177

12. ITP:cytidine 5'-phosphotransferase (rxn00707_c0), EC 2.7.1.48
   ITP + Cytidine <=> CMP + H+ + IDP  (cytosol_0)
   Genes: Limosilactobacillus_ingluviei_MAG_02__testmultiplegenomes.RAST.CDS.177

13. ATP UMP phosphotransferase (rxn00119_c0), EC 2.7.4.14, 2.7.4.22, 2.7.4.4
   ATP + UMP + H+ => UDP + ADP  (cytosol_0)
   Genes: unknown gene

14. dCTP:cytidine 5'-phosphotransferase (rxn01705_c0), EC 2.7.1.48
   dCTP + Cytidine <=> CMP + H+ + dCDP  (cytosol_0)
   Genes: Limosilactobacillus_ingluviei_MAG_02__testmultiplegenomes.RAST.CDS.177

15. dGTP:cytidine 5'-phosphotransferase (rxn01510_c0), EC 2.7.1.48
   dGTP + Cytidine <=> CMP + H+ + dGDP  (cytosol_0)
   Genes: Limosilactobacillus_ingluviei_MAG_02__testmultiplegenomes.RAST.CDS.177

16. ATP:dTMP phosphotransferase (rxn01513_c0), EC 2.7.4.12, 2.7.4.13, 2.7.4.9
   ATP + H+ + dTMP <=> ADP + dTDP  (cytosol_0)
   Genes: Limosilactobacillus_ingluviei_MAG_02__testmultiplegenomes.RAST.CDS.546

17. UTP:uridine 5'-phosphotransferase (rxn00712_c0), EC 2.7.1.48
   UTP + Uridine => UDP + H+ + UMP  (cytosol_0)
   Genes: Limosilactobacillus_ingluviei_MAG_02__testmultiplegenomes.RAST.CDS.177

18. Uridine ribohydrolase (rxn00797_c0), EC 3.2.2.3, 3.2.2.8
   H2O + Uridine <=> Uracil + D-Ribose  (cytosol_0)
   Genes: Limosilactobacillus_ingluviei_MAG_02__testmultiplegenomes.RAST.CDS.658 or Limosilactobacillus_ingluviei_MAG_02__testmultiplegenomes.RAST.CDS.931

19. uracil hydro lyase adding D ribose 5 phosphatepseudouridine 5 phosphate forming (rxn00776_c0), EC 3.2.-.-, 4.2.1.70
   Uracil + ribose-5-phosphate => H2O + Pseudouridine 5'-phosphate  (cytosol_0)
   Genes: Limosilactobacillus_ingluviei_MAG_02__testmultiplegenomes.RAST.CDS.1085

20. UMP diphosphate phospho alpha D ribosyltransferase (rxn00711_c0), EC 2.4.2.9
   Uracil + PRPP => PPi + H+ + UMP  (cytosol_0)
   Genes: Limosilactobacillus_ingluviei_MAG_02__testmultiplegenomes.RAST.CDS.373

21. deoxyuridine:orthophosphate 2-deoxy-D-ribosyltransferase (rxn01799_c0), EC 2.4.2.1, 2.4.2.23, 2.4.2.3
   Phosphate + Deoxyuridine <=> Uracil + deoxyribose-1-phosphate  (cytosol_0)
   Genes: Limosilactobacillus_ingluviei_MAG_02__testmultiplegenomes.RAST.CDS.914

22. Cytidine ribohydrolase (rxn01541_c0), EC 3.2.2.3, 3.2.2.8
   H2O + Cytidine <=> D-Ribose + Cytosine  (cytosol_0)
   Genes: Limosilactobacillus_ingluviei_MAG_02__testmultiplegenomes.RAST.CDS.658 or Limosilactobacillus_ingluviei_MAG_02__testmultiplegenomes.RAST.CDS.931

23. Cytosine aminohydrolase (rxn00717_c0), EC 3.5.4.1
   H2O + H+ + Cytosine => NH3 + Uracil  (cytosol_0)
   Genes: Limosilactobacillus_ingluviei_MAG_02__testmultiplegenomes.RAST.CDS.465

24. GTP:uridine 5'-phosphotransferase (rxn00713_c0), EC 2.7.1.48
   GTP + Uridine => GDP + H+ + UMP  (cytosol_0)
   Genes: Limosilactobacillus_ingluviei_MAG_02__testmultiplegenomes.RAST.CDS.177

25. ATP:uridine 5'-phosphotransferase (rxn00709_c0), EC 2.7.1.48
   ATP + Uridine => ADP + H+ + UMP  (cytosol_0)
   Genes: Limosilactobacillus_ingluviei_MAG_02__testmultiplegenomes.RAST.CDS.177

26. dATP:cytidine 5'-phosphotransferase (rxn01128_c0), EC 2.7.1.48
   dATP + Cytidine <=> CMP + H+ + dADP  (cytosol_0)
   Genes: Limosilactobacillus_ingluviei_MAG_02__testmultiplegenomes.RAST.CDS.177

27. 2 Deoxyuridine 5 monophosphate phosphohydrolase (rxn01521_c0), EC 3.1.3.5
   H2O + dUMP => Phosphate + Deoxyuridine  (cytosol_0)
   Genes: Limosilactobacillus_ingluviei_MAG_02__testmultiplegenomes.RAST.CDS.316 or (Limosilactobacillus_ingluviei_MAG_02__testmultiplegenomes.RAST.CDS.795 or Limosilactobacillus_ingluviei_MAG_02__testmultiplegenomes.RAST.CDS.793 or Limosilactobacillus_ingluviei_MAG_02__testmultiplegenomes.RAST.CDS.792 or Limosilactobacillus_ingluviei_MAG_02__testmultiplegenomes.RAST.CDS.704)

28. Cytidine-5'-monophosphate phosphohydrolase (rxn00363_c0), EC 3.1.3.5, 3.1.3.91
   H2O + CMP => Phosphate + Cytidine  (cytosol_0)
   Genes: (Limosilactobacillus_ingluviei_MAG_02__testmultiplegenomes.RAST.CDS.793 or Limosilactobacillus_ingluviei_MAG_02__testmultiplegenomes.RAST.CDS.795 or Limosilactobacillus_ingluviei_MAG_02__testmultiplegenomes.RAST.CDS.704 or Limosilactobacillus_ingluviei_MAG_02__testmultiplegenomes.RAST.CDS.792) or Limosilactobacillus_ingluviei_MAG_02__testmultiplegenomes.RAST.CDS.316

29. GTP:cytidine 5'-phosphotransferase (rxn00369_c0), EC 2.7.1.-, 2.7.1.48
   GTP + Cytidine => GDP + CMP + H+  (cytosol_0)
   Genes: Limosilactobacillus_ingluviei_MAG_02__testmultiplegenomes.RAST.CDS.177

30. dTTP:cytidine 5'-phosphotransferase (rxn01515_c0), EC 2.7.1.48
   TTP + Cytidine => CMP + H+ + dTDP  (cytosol_0)
   Genes: Limosilactobacillus_ingluviei_MAG_02__testmultiplegenomes.RAST.CDS.177

31. ATP:cytidine 5'-phosphotransferase (rxn00365_c0), EC 2.7.1.-, 2.7.1.213, 2.7.1.48
   ATP + Cytidine => ADP + CMP + H+  (cytosol_0)
   Genes: Limosilactobacillus_ingluviei_MAG_02__testmultiplegenomes.RAST.CDS.177

32. UTP:cytidine 5'-phosphotransferase (rxn00368_c0), EC 2.7.1.48
   UTP + Cytidine => UDP + CMP + H+  (cytosol_0)
   Genes: Limosilactobacillus_ingluviei_MAG_02__testmultiplegenomes.RAST.CDS.177

33. Thymidylate 5'-phosphohydrolase (rxn01145_c0), EC 3.1.3.35, 3.1.3.5
   H2O + dTMP => Phosphate + Thymidine  (cytosol_0)
   Genes: (Limosilactobacillus_ingluviei_MAG_02__testmultiplegenomes.RAST.CDS.793 or Limosilactobacillus_ingluviei_MAG_02__testmultiplegenomes.RAST.CDS.795 or Limosilactobacillus_ingluviei_MAG_02__testmultiplegenomes.RAST.CDS.704 or Limosilactobacillus_ingluviei_MAG_02__testmultiplegenomes.RAST.CDS.792) or Limosilactobacillus_ingluviei_MAG_02__testmultiplegenomes.RAST.CDS.316

34. 5-Methylcytosine aminohydrolase (rxn01025_c0), EC 3.5.4.1
   H2O + H+ + 5-Methylcytosine => NH3 + Thymine  (cytosol_0)
   Genes: Limosilactobacillus_ingluviei_MAG_02__testmultiplegenomes.RAST.CDS.465

35. hydrogen carbonate L glutamine amido ligase ADP forming carbamate phosphorylating (rxn00414_c0), EC 6.3.5.5
   H2O + 2 ATP + L-Glutamine + H2CO3 => 2 ADP + Phosphate + L-Glutamate + 2 H+ + Carbamoylphosphate  (cytosol_0)
   Genes: (Limosilactobacillus_ingluviei_MAG_02__testmultiplegenomes.RAST.CDS.12 or Limosilactobacillus_ingluviei_MAG_02__testmultiplegenomes.RAST.CDS.521) and (Limosilactobacillus_ingluviei_MAG_02__testmultiplegenomes.RAST.CDS.522 or Limosilactobacillus_ingluviei_MAG_02__testmultiplegenomes.RAST.CDS.11)

36. S dihydroorotate NAD plus oxidoreductase (rxn01361_c0), EC 1.3.1.14, 1.3.3.2
   NAD + S-Dihydroorotate <=> NADH + H+ + Orotate  (cytosol_0)
   Genes: Limosilactobacillus_ingluviei_MAG_02__testmultiplegenomes.RAST.CDS.317

37. Orotidine 5 phosphate diphosphate phospho alpha D ribosyl transferase (rxn01362_c0), EC 2.4.2.10
   PRPP + Orotate => PPi + H+ + Orotidylic acid  (cytosol_0)
   Genes: Limosilactobacillus_ingluviei_MAG_02__testmultiplegenomes.RAST.CDS.375

38. orotidine 5 phosphate carboxy lyase UMP forming (rxn00710_c0), EC 4.1.1.23
   H+ + Orotidylic acid => CO2 + UMP  (cytosol_0)
   Genes: Limosilactobacillus_ingluviei_MAG_02__testmultiplegenomes.RAST.CDS.374

39. 5 10 methylenetetrahydrofolate NADPH dUMP C methyltransferase (rxn04464_c0), EC 2.1.1.148
   Tetrahydrofolate + dTMP + H+ + FAD => FADH2 + dUMP + 5-10-Methylenetetrahydrofolate  (cytosol_0)
   Genes: unknown gene

40. ATP UDP phosphotransferase (rxn00117_c0), EC 2.7.4.6
   ATP + UDP => UTP + ADP  (cytosol_0)
   Genes: unknown gene

41. UTP L glutamine amido ligase ADP forming (rxn00412_c0), EC 6.3.4.2
   H2O + ATP + L-Glutamine + UTP => ADP + Phosphate + L-Glutamate + CTP + 2 H+  (cytosol_0)
   Genes: Limosilactobacillus_ingluviei_MAG_02__testmultiplegenomes.RAST.CDS.718

42. 2 Deoxyuridine 5 triphosphate oxydized thioredoxin 2 oxidoreductase (rxn05235_c0), EC 1.17.4.2
   CTP + trdrd => H2O + dCTP + trdox  (cytosol_0)
   Genes: Limosilactobacillus_ingluviei_MAG_02__testmultiplegenomes.RAST.CDS.856

43. NADPH oxidized thioredoxin oxidoreductase (rxn05289_c0), EC 1.6.4.5, 1.8.1.9
   NADPH + H+ + trdox <=> NADP + trdrd  (cytosol_0)
   Genes: Limosilactobacillus_ingluviei_MAG_02__testmultiplegenomes.RAST.CDS.957 or Limosilactobacillus_ingluviei_MAG_02__testmultiplegenomes.RAST.CDS.991

44. 2 Deoxyuridine 5 triphosphate oxydized thioredoxin 2 oxidoreductase (rxn05236_c0), EC 1.17.4.2
   UTP + trdrd => H2O + dUTP + trdox  (cytosol_0)
   Genes: Limosilactobacillus_ingluviei_MAG_02__testmultiplegenomes.RAST.CDS.856

45. dUTP nucleotidohydrolase (rxn01519_c0), EC 3.6.1.19, 3.6.1.23
   H2O + dUTP => PPi + 2 H+ + dUMP  (cytosol_0)
   Genes: Limosilactobacillus_ingluviei_MAG_02__testmultiplegenomes.RAST.CDS.119

46. 2'-Deoxycytidine diphosphate:oxidized-thioredoxin 2'-oxidoreductase (rxn06076_c0), EC 1.17.4.1
   CDP + trdrd => H2O + dCDP + trdox  (cytosol_0)
   Genes: Limosilactobacillus_ingluviei_MAG_02__testmultiplegenomes.RAST.CDS.459 and Limosilactobacillus_ingluviei_MAG_02__testmultiplegenomes.RAST.CDS.402 and Limosilactobacillus_ingluviei_MAG_02__testmultiplegenomes.RAST.CDS.401

47. 2 Deoxyuridine 5 diphosphate oxidized thioredoxin 2 oxidoreductase (rxn06075_c0), EC 1.17.4.1
   UDP + trdrd => H2O + dUDP + trdox  (cytosol_0)
   Genes: Limosilactobacillus_ingluviei_MAG_02__testmultiplegenomes.RAST.CDS.401 and Limosilactobacillus_ingluviei_MAG_02__testmultiplegenomes.RAST.CDS.402 and Limosilactobacillus_ingluviei_MAG_02__testmultiplegenomes.RAST.CDS.459

48. UTP:ammonia ligase(ADP-forming) (rxn00410_c0), EC 6.3.4.2
   ATP + NH3 + UTP => ADP + Phosphate + CTP + 2 H+  (cytosol_0)
   Genes: Limosilactobacillus_ingluviei_MAG_02__testmultiplegenomes.RAST.CDS.718

Genes: Limosilactobacillus_ingluviei_MAG_02__testmultiplegenomes.RAST.CDS.177, Limosilactobacillus_ingluviei_MAG_02__testmultiplegenomes.RAST.CDS.316, Limosilactobacillus_ingluviei_MAG_02__testmultiplegenomes.RAST.CDS.793, Limosilactobacillus_ingluviei_MAG_02__testmultiplegenomes.RAST.CDS.795, Limosilactobacillus_ingluviei_MAG_02__testmultiplegenomes.RAST.CDS.704, Limosilactobacillus_ingluviei_MAG_02__testmultiplegenomes.RAST.CDS.792, Limosilactobacillus_ingluviei_MAG_02__testmultiplegenomes.RAST.CDS.960, Limosilactobacillus_ingluviei_MAG_02__testmultiplegenomes.RAST.CDS.856, Limosilactobacillus_ingluviei_MAG_02__testmultiplegenomes.RAST.CDS.374, Limosilactobacillus_ingluviei_MAG_02__testmultiplegenomes.RAST.CDS.465, Limosilactobacillus_ingluviei_MAG_02__testmultiplegenomes.RAST.CDS.1193, Limosilactobacillus_ingluviei_MAG_02__testmultiplegenomes.RAST.CDS.375, Limosilactobacillus_ingluviei_MAG_02__testmultiplegenomes.RAST.CDS.1085, Limosilactobacillus_ingluviei_MAG_02__testmultiplegenomes.RAST.CDS.373, Limosilactobacillus_ingluviei_MAG_02__testmultiplegenomes.RAST.CDS.658, Limosilactobacillus_ingluviei_MAG_02__testmultiplegenomes.RAST.CDS.931, Limosilactobacillus_ingluviei_MAG_02__testmultiplegenomes.RAST.CDS.718, Limosilactobacillus_ingluviei_MAG_02__testmultiplegenomes.RAST.CDS.12, Limosilactobacillus_ingluviei_MAG_02__testmultiplegenomes.RAST.CDS.521, Limosilactobacillus_ingluviei_MAG_02__testmultiplegenomes.RAST.CDS.522, Limosilactobacillus_ingluviei_MAG_02__testmultiplegenomes.RAST.CDS.11, Limosilactobacillus_ingluviei_MAG_02__testmultiplegenomes.RAST.CDS.317, Limosilactobacillus_ingluviei_MAG_02__testmultiplegenomes.RAST.CDS.546, Limosilactobacillus_ingluviei_MAG_02__testmultiplegenomes.RAST.CDS.459, Limosilactobacillus_ingluviei_MAG_02__testmultiplegenomes.RAST.CDS.402, Limosilactobacillus_ingluviei_MAG_02__testmultiplegenomes.RAST.CDS.401, Limosilactobacillus_ingluviei_MAG_02__testmultiplegenomes.RAST.CDS.914, Limosilactobacillus_ingluviei_MAG_02__testmultiplegenomes.RAST.CDS.119, Limosilactobacillus_ingluviei_MAG_02__testmultiplegenomes.RAST.CDS.957, Limosilactobacillus_ingluviei_MAG_02__testmultiplegenomes.RAST.CDS.991